ATP-driven transport in an organism or community that the file does not name
Subsystem of SRR9274667.asm1 (Gibbons-Lab/2021_microbiome_course_data), a genome-scale metabolic model of an organism or community that the file does not name. It holds 10 reactions and 7 genes.
The model file names no subsystems; reactions are grouped by the subsystem or pathway that their identifiers have in BiGG, VMH, KEGG or MetaCyc, so a group may be only a fragment of its pathway.

1. L-arginine transport via ABC system, EC 3.6.3.21
   L-Arginine [extracellular space] + ATP [cytosol] + H2O [cytosol] -> ADP [cytosol] + L-Arginine [cytosol] + H+ [cytosol] + Phosphate [cytosol]
   Genes: k141_311_23 or k141_488_107 or k141_567_37 or k141_577_43

2. L-asparagine transport via ABC system
   L-Asparagine [extracellular space] + ATP [cytosol] + H2O [cytosol] -> ADP [cytosol] + L-Asparagine [cytosol] + H+ [cytosol] + Phosphate [cytosol]
   Genes: k141_311_23 or k141_488_107 or k141_577_43

3. Glycine transport via ABC system
   ATP [cytosol] + Glycine [extracellular space] + H2O [cytosol] -> ADP [cytosol] + Glycine [cytosol] + H+ [cytosol] + Phosphate [cytosol]
   Genes: k141_311_23 or k141_488_107 or k141_577_43

4. L-lysine transport via ABC system, EC 3.6.3.21
   ATP [cytosol] + H2O [cytosol] + L-Lysine [extracellular space] -> ADP [cytosol] + H+ [cytosol] + L-Lysine [cytosol] + Phosphate [cytosol]
   Genes: k141_311_23 or k141_488_107 or k141_577_43

5. NAabc
   ATP [cytosol] + H2O [cytosol] + Sodium [extracellular space] -> ADP [cytosol] + H+ [cytosol] + Sodium [cytosol] + Phosphate [cytosol]
   Genes: k141_559_7 or k141_567_14

6. PHEabc
   ATP [cytosol] + H2O [cytosol] + L-Phenylalanine [extracellular space] -> ADP [cytosol] + H+ [cytosol] + L-Phenylalanine [cytosol] + Phosphate [cytosol]
   Genes: k141_311_23 or k141_488_107 or k141_577_43

7. L-serine transport via ABC system
   ATP [cytosol] + H2O [cytosol] + L-Serine [extracellular space] -> ADP [cytosol] + H+ [cytosol] + Phosphate [cytosol] + L-Serine [cytosol]
   Genes: k141_311_23 or k141_488_107 or k141_577_43

8. L-threonine transport via ABC system
   ATP [cytosol] + H2O [cytosol] + L-Threonine [extracellular space] -> ADP [cytosol] + H+ [cytosol] + Phosphate [cytosol] + L-Threonine [cytosol]
   Genes: k141_311_23 or k141_353_8 or k141_488_107 or k141_577_43

9. TRPabc
   ATP [cytosol] + H2O [cytosol] + L-Tryptophan [extracellular space] -> ADP [cytosol] + H+ [cytosol] + Phosphate [cytosol] + L-Tryptophan [cytosol]
   Genes: k141_311_23 or k141_488_107 or k141_577_43

10. TYRabc
   ATP [cytosol] + H2O [cytosol] + L-Tyrosine [extracellular space] -> ADP [cytosol] + H+ [cytosol] + Phosphate [cytosol] + L-Tyrosine [cytosol]
   Genes: k141_311_23 or k141_488_107 or k141_577_43

Genes: k141_311_23, k141_488_107, k141_567_37, k141_577_43, k141_559_7, k141_567_14, k141_353_8